Pathway: Arginine and proline metabolism - Erwinia sp. Ejp617
KEGG pathway erj00330
Organism: Erwinia sp. Ejp617 (Prokaryotes > Bacteria > Enterobacteria > Erwinia)
Genes are placed on KEGG's reference pathway by orthology. The organism may not use every step.
Class: Metabolism > Amino acid metabolism

Arginine succinyltransferase pathway, arginine => glutamate (module M00879, complete in this genome):
1. L-Arginine => N2-Succinyl-L-arginine. Succinyl-CoA + L-Arginine <=> CoA + N2-Succinyl-L-arginine (R00832, EC 2.3.1.109). Catalysed by arginine N-succinyltransferase: astA (EJP617_27720).
2. N2-Succinyl-L-arginine => N2-Succinyl-L-ornithine. N2-Succinyl-L-arginine + 2 H2O <=> N2-Succinyl-L-ornithine + CO2 + 2 Ammonia (R04189, EC 3.5.3.23). Catalysed by succinylarginine dihydrolase: astB (EJP617_27740).
3. N2-Succinyl-L-ornithine => N-Succinyl-L-glutamate 5-semialdehyde. N2-Succinyl-L-ornithine + 2-Oxoglutarate <=> N-Succinyl-L-glutamate 5-semialdehyde + L-Glutamate (R04217, EC 2.6.1.81). Catalysed by succinylornithine aminotransferase: argM (EJP617_27710).
4. N-Succinyl-L-glutamate 5-semialdehyde => N-Succinyl-L-glutamate. N-Succinyl-L-glutamate 5-semialdehyde + NAD+ + H2O <=> N-Succinyl-L-glutamate + NADH + H+ (R05049, EC 1.2.1.71). Catalysed by succinylglutamic semialdehyde dehydrogenase: astD (EJP617_27730).
5. N-Succinyl-L-glutamate => L-Glutamate. N-Succinyl-L-glutamate + H2O <=> L-Glutamate + Succinate (R00411, EC 3.5.1.96). Catalysed by succinylglutamate desuccinylase: astE (EJP617_27750).

Polyamine biosynthesis, arginine => agmatine => putrescine => spermidine (module M00133, complete in this genome):
1. L-Arginine => Agmatine. L-Arginine <=> Agmatine + CO2 (R00566, EC 4.1.1.19). Catalysed by arginine decarboxylase: speA (EJP617_17630).
2. Agmatine => Putrescine. Agmatine + H2O <=> Putrescine + Urea (R01157, EC 3.5.3.11). Catalysed by agmatinase: speB (EJP617_17650).
3. New starting compound: S-Adenosyl-L-methionine => S-Adenosylmethioninamine. S-Adenosyl-L-methionine + H+ <=> S-Adenosylmethioninamine + CO2 (R00178, EC 4.1.1.50). Catalysed by S-adenosylmethionine decarboxylase: speD (EJP617_02730), EJP617_12750.
4. S-Adenosylmethioninamine + Putrescine => Spermidine. S-Adenosylmethioninamine + Putrescine <=> 5'-Methylthioadenosine + Spermidine (R01920, EC 2.5.1.16). Catalysed by spermidine synthase: speE (EJP617_02720), speE (EJP617_12760).

Proline biosynthesis, glutamate => proline (module M00015, complete in this genome):
1. L-Glutamate => L-Glutamyl 5-phosphate. ATP + L-Glutamate <=> ADP + L-Glutamyl 5-phosphate (R00239, EC 2.7.2.11). Catalysed by glutamate 5-kinase: proB (EJP617_20190).
2. L-Glutamyl 5-phosphate => L-Glutamate 5-semialdehyde. L-Glutamate 5-semialdehyde + Orthophosphate + NADP+ <=> L-Glutamyl 5-phosphate + NADPH + H+ (R03313, EC 1.2.1.41). Catalysed by glutamate-5-semialdehyde dehydrogenase: proA (EJP617_20200).
3. L-Glutamate 5-semialdehyde <=> (S)-1-Pyrroline-5-carboxylate. L-Glutamate 5-semialdehyde <=> (S)-1-Pyrroline-5-carboxylate + H2O (R03314). Non-enzymatic.
4. (S)-1-Pyrroline-5-carboxylate <=> L-Proline. L-Proline + NADP+ <=> (S)-1-Pyrroline-5-carboxylate + NADPH + H+ (R01251, EC 1.5.1.2). Catalysed by pyrroline-5-carboxylate reductase: proC (EJP617_20500).

Proline degradation, proline => glutamate (module M00970, complete in this genome):
1. L-Proline => (S)-1-Pyrroline-5-carboxylate. L-Proline + Quinone <=> (S)-1-Pyrroline-5-carboxylate + Hydroquinone (R01253, EC 1.5.5.2). Catalysed by RHH-type transcriptional regulator, proline utilization regulon repressor / proline dehydrogenase / delta 1-pyrroline-5-carboxylate dehydrogenase: putA (EJP617_31980).
2. (S)-1-Pyrroline-5-carboxylate <=> L-Glutamate 5-semialdehyde. L-Glutamate 5-semialdehyde <=> (S)-1-Pyrroline-5-carboxylate + H2O (R03314). Non-enzymatic.
3. L-Glutamate 5-semialdehyde => L-Glutamate. L-Glutamate 5-semialdehyde + NADP+ + H2O <=> L-Glutamate + NADPH + H+ (R13148, EC 1.2.1.88). Catalysed by RHH-type transcriptional regulator, proline utilization regulon repressor / proline dehydrogenase / delta 1-pyrroline-5-carboxylate dehydrogenase: putA.

Further reactions:
- L-Arginine <=> Guanidinoacetate. L-Arginine + Glycine <=> L-Ornithine + Guanidinoacetate (R00565, EC 2.1.4.1). Catalysed by glycine amidinotransferase: hsvA (EJP617_12770), hsvA (EJP617_16790).
- (S)-1-Pyrroline-5-carboxylate <=> L-Proline. L-Proline + NAD+ <=> (S)-1-Pyrroline-5-carboxylate + NADH + H+ (R01248, EC 1.5.1.2). Catalysed by pyrroline-5-carboxylate reductase: proC.
- L-Ornithine => Putrescine. L-Ornithine <=> Putrescine + CO2 (R00670, EC 4.1.1.17). Catalysed by ornithine decarboxylase: speC (EJP617_17350).
- 4-Aminobutanoate => 4-Guanidinobutanoate. L-Arginine + 4-Aminobutanoate <=> L-Ornithine + 4-Guanidinobutanoate (R01989, EC 2.1.4.1). Catalysed by glycine amidinotransferase: hsvA.
- Putrescine => N-Acetylputrescine. Acetyl-CoA + Putrescine <=> CoA + N-Acetylputrescine (R01154, EC 2.3.1.57). Catalysed by diamine N-acetyltransferase: speG (EJP617_01670).
- Creatinine => N-Methylhydantoin. Creatinine + H2O <=> N-Methylhydantoin + Ammonia (R02922, EC 3.5.4.21). Catalysed by cytosine/creatinine deaminase: codA (EJP617_09030).
- L-Glutamate 5-semialdehyde => L-Glutamate. L-Glutamate 5-semialdehyde + NAD+ + H2O <=> L-Glutamate + NADH + H+ (R00245, EC 1.2.1.88). Catalysed by RHH-type transcriptional regulator, proline utilization regulon repressor / proline dehydrogenase / delta 1-pyrroline-5-carboxylate dehydrogenase: putA.
- (S)-1-Pyrroline-5-carboxylate => L-Glutamate. (S)-1-Pyrroline-5-carboxylate + NAD+ + 2 H2O <=> L-Glutamate + NADH + H+ (R00707, EC 1.2.1.88). Catalysed by RHH-type transcriptional regulator, proline utilization regulon repressor / proline dehydrogenase / delta 1-pyrroline-5-carboxylate dehydrogenase: putA.
- L-1-Pyrroline-3-hydroxy-5-carboxylate => Hydroxyproline. Hydroxyproline + NAD+ <=> L-1-Pyrroline-3-hydroxy-5-carboxylate + NADH + H+ (R03291, EC 1.5.1.2). Catalysed by pyrroline-5-carboxylate reductase: proC.
- L-1-Pyrroline-3-hydroxy-5-carboxylate => Hydroxyproline. Hydroxyproline + NADP+ <=> L-1-Pyrroline-3-hydroxy-5-carboxylate + NADPH + H+ (R03293, EC 1.5.1.2). Catalysed by pyrroline-5-carboxylate reductase: proC.
- L-4-Hydroxyglutamate semialdehyde => L-erythro-4-Hydroxyglutamate. L-erythro-4-Hydroxyglutamate + NADH + H+ <=> L-4-Hydroxyglutamate semialdehyde + NAD+ + H2O (R05051, EC 1.2.1.88). Catalysed by RHH-type transcriptional regulator, proline utilization regulon repressor / proline dehydrogenase / delta 1-pyrroline-5-carboxylate dehydrogenase: putA.
- L-erythro-4-Hydroxyglutamate => (4R)-4-Hydroxy-2-oxoglutarate. L-erythro-4-Hydroxyglutamate + 2-Oxoglutarate <=> (4R)-4-Hydroxy-2-oxoglutarate + L-Glutamate (R05052, EC 2.6.1.1). Catalysed by aspartate aminotransferase: aspC (EJP617_24640).
- L-1-Pyrroline-3-hydroxy-5-carboxylate => L-erythro-4-Hydroxyglutamate. L-1-Pyrroline-3-hydroxy-5-carboxylate + NAD+ + 2 H2O <=> L-erythro-4-Hydroxyglutamate + NADH + H+ (R04444, EC 1.2.1.88). Catalysed by RHH-type transcriptional regulator, proline utilization regulon repressor / proline dehydrogenase / delta 1-pyrroline-5-carboxylate dehydrogenase: putA.
- L-1-Pyrroline-3-hydroxy-5-carboxylate => L-erythro-4-Hydroxyglutamate. L-1-Pyrroline-3-hydroxy-5-carboxylate + NADP+ + 2 H2O <=> L-erythro-4-Hydroxyglutamate + NADPH + H+ (R04445, EC 1.2.1.88). Catalysed by RHH-type transcriptional regulator, proline utilization regulon repressor / proline dehydrogenase / delta 1-pyrroline-5-carboxylate dehydrogenase: putA.

Modules complete in this genome:
- Polyamine biosynthesis, arginine => agmatine => putrescine => spermidine (M00133)
- Proline biosynthesis, glutamate => proline (M00015)
- Arginine succinyltransferase pathway, arginine => glutamate (M00879)
- Proline degradation, proline => glutamate (M00970)
